Glyoxylate and dicarboxylate metabolism in an organism or community that the file does not name
Subsystem of MEint1719_SEED_model (celawson87/reverseEcology), a genome-scale metabolic model of an organism or community that the file does not name. It holds 5 reactions and 5 genes.
The model file names no subsystems; reactions are grouped by the subsystem or pathway that their identifiers have in BiGG, VMH, KEGG or MetaCyc, so a group may be only a fragment of its pathway.

1. Glycerate NAD oxidoreductase, EC 1.1.1.60
   NAD + Glycerate <=> Tartronate semialdehyde + H+ + NADH  (cytosol_0)
   Genes: MEint1719_CDS_3136

2. Glycerate NADP oxidoreductase, EC 1.1.1.60
   NADP + Glycerate <=> Tartronate semialdehyde + H+ + NADPH  (cytosol_0)
   Genes: MEint1719_CDS_3136

3. (3S)-3-Carboxy-3-hydroxypropanoyl-CoA glyoxylate-lyase, EC 4.1.3.24
   Malyl-CoA <=> Glyoxalate + Acetyl-CoA  (cytosol_0)
   Genes: MEint1719_CDS_3612

4. 10-Formyltetrahydrofolate amidohydrolase, EC 3.5.1.10
   10-Formyltetrahydrofolate + H2O => H+ + Tetrahydrofolate + Formate  (cytosol_0)
   Genes: MEint1719_CDS_1877 or MEint1719_CDS_3662

5. Formate:NAD+ oxidoreductase, EC 1.2.1.2
   NAD + Formate => CO2 + NADH  (cytosol_0)
   Genes: MEint1719_CDS_2147